SRR9220567.asm1 (Gibbons-Lab/2021_microbiome_course_data): One carbon pool by folate
Organism: an organism or community that the file does not name
3 reactions and 5 genes.
The model file names no subsystems; reactions are grouped by the subsystem or pathway that their identifiers have in BiGG, VMH, KEGG or MetaCyc, so a group may be only a fragment of its pathway.

- 7,8-Dihydrofolate + H+ + NADH -> NAD+ + 5,6,7,8-Tetrahydrofolate in the cytosol. Dihydrofolate reductase (NAD+) (EC 1.5.1.3), encoded by k141_492_47 or k141_65_88.
- S Aminomethyldihydrolipoylprotein CH6NS2X + 5,6,7,8-Tetrahydrofolate -> Dihydrolipolprotein H2S2X + 5,10-Methylenetetrahydrofolate + Ammonium in the cytosol. Glycine cleavage complex (EC 2.1.2.10), encoded by k141_292_42 or (k141_292_41 and k141_292_42).
- N1-(5-Phospho-D-ribosyl)glycinamide + H2O + 5,10-Methenyltetrahydrofolate -> N2-Formyl-N1-(5-phospho-D-ribosyl)glycinamide + 2 H+ + 5,6,7,8-Tetrahydrofolate in the cytosol. FGFT_1, encoded by k141_285_19.

Genes: k141_492_47, k141_65_88, k141_285_19, k141_292_42, k141_292_41